# Degradation of aromatic compounds - Clostridium gasigenes
KEGG pathway cgas01220
Organism: Clostridium gasigenes (Prokaryotes > Bacteria > Clostridia > Clostridium)
Derived from the reference map by orthology, which does not show that the pathway is active here.
Class: Pathway map

## Reactions
Acetaldehyde => Acetyl-CoA. Acetaldehyde + CoA + NAD+ <=> Acetyl-CoA + NADH + H+ (R00228, EC 1.2.1.10). Catalysed by acetaldehyde dehydrogenase / alcohol dehydrogenase: adhE (J1C67_17650).
Phenol => 4-Hydroxybenzoate. 4-Hydroxybenzoate <=> Phenol + CO2 (R01238, EC 4.1.1.61). Catalysed by flavin prenyltransferase: J1C67_11325.
1-Hydroxymethylnaphthalene => 1-Naphthaldehyde. 1-Hydroxymethylnaphthalene + NAD+ <=> 1-Naphthaldehyde + NADH + H+ (R06917, EC 1.1.1.1). Catalysed by acetaldehyde dehydrogenase / alcohol dehydrogenase: adhE.
(2-Naphthyl)methanol => 2-Naphthaldehyde. (2-Naphthyl)methanol + NAD+ <=> 2-Naphthaldehyde + NADH + H+ (R06927, EC 1.1.1.1). Catalysed by acetaldehyde dehydrogenase / alcohol dehydrogenase: adhE.
